Efferocytosis - Devosia sp. MC521
KEGG pathway devo04148
Organism: Devosia sp. MC521 (Prokaryotes > Bacteria > Alphaproteobacteria > Devosia)
Genes are placed on KEGG's reference pathway by orthology. The organism may not use every step.
Class: Cellular Processes > Transport and catabolism

## Genes
- rocF (H4N61_06100): arginase [K01476; EC 3.5.3.1]
- H4N61_10165: type III PLP-dependent enzyme [K01581; EC 4.1.1.17]
- petA (H4N61_12930): ubiquinol-cytochrome c reductase iron-sulfur subunit [K00411; EC 7.1.1.8]
